1033741.6 (emmamglass/ProbioticsAndWomensHealth): genome-scale metabolic model of Microvirga massiliensis
File 1033741.6.sbml in the GitHub repository emmamglass/ProbioticsAndWomensHealth.

The model has 1675 reactions, 1711 metabolites and 2384 genes. Metabolites by compartment: cytosol 1667, extracellular 44.
The model file names no subsystems; reactions are grouped by the subsystem or pathway that their identifiers have in BiGG, VMH, KEGG or MetaCyc, so a group may be only a fragment of its pathway.

Subsystems (reactions, genes):
- Reactions with no subsystem: 118, 342
- Purine metabolism: 89, 248
- Pyrimidine metabolism: 76, 89
- Porphyrin and chlorophyll metabolism: 50, 68
- Exchange and demand reactions: 45, 0
- Fatty acid biosynthesis: 41, 73
- Arginine and proline metabolism: 41, 116
- Glycine, serine and threonine metabolism: 39, 101
- Cysteine and methionine metabolism: 37, 65
- Transport: 36, 0
- Glycolysis / Gluconeogenesis: 31, 108
- Benzoate degradation: 29, 60
- Metabolism of xenobiotics by cytochrome P450: 29, 37
- Glyoxylate and dicarboxylate metabolism: 27, 81
- Pentose phosphate pathway: 27, 62
- Glycerophospholipid metabolism: 27, 34
- Phenylalanine metabolism: 26, 76
- Nicotinate and nicotinamide metabolism: 26, 50
- Valine, leucine and isoleucine degradation: 25, 72
- Tyrosine metabolism: 24, 38
- Tryptophan metabolism: 24, 49
- Alanine, aspartate and glutamate metabolism: 23, 55
- Ubiquinone and other terpenoid-quinone biosynthesis: 22, 72
- Fatty acid elongation: 21, 22
- Amino sugar and nucleotide sugar metabolism: 20, 37
- Pyruvate metabolism: 20, 49
- Phenylalanine, tyrosine and tryptophan biosynthesis: 19, 46
- Chlorocyclohexane and chlorobenzene degradation: 19, 27
- Methane metabolism: 18, 36
- Valine, leucine and isoleucine biosynthesis: 18, 24
- Fructose and mannose metabolism: 17, 41
- Starch and sucrose metabolism: 17, 40
- Histidine metabolism: 17, 39
- Aminobenzoate degradation: 16, 33
- Folate biosynthesis: 16, 23
- Pentose and glucuronate interconversions: 16, 37
- One carbon pool by folate: 15, 19
- Fluorobenzoate degradation: 15, 18
- Pantothenate and CoA biosynthesis: 14, 23
- Xylene degradation: 14, 11
- Vitamin B6 metabolism: 13, 16
- Galactose metabolism: 13, 29
- Drug metabolism - other enzymes: 12, 21
- Citrate cycle (TCA cycle): 12, 26
- Propanoate metabolism: 12, 26
- Terpenoid backbone biosynthesis: 11, 14
- Fatty Acid Degradation: 11, 67
- Glutathione metabolism: 11, 24
- Limonene and pinene degradation: 11, 31
- Lysine biosynthesis: 11, 32
- Lipopolysaccharide biosynthesis: 11, 14
- Butanoate metabolism: 11, 23
- Steroid hormone biosynthesis: 11, 3
- Thiamine metabolism: 10, 16
- Glycerolipid metabolism: 10, 19
- Ascorbate and aldarate metabolism: 10, 26
- Riboflavin metabolism: 10, 16
- Streptomycin biosynthesis: 9, 30
- Selenocompound metabolism: 9, 32
- Inositol phosphate metabolism: 9, 16
- Chloroalkane and chloroalkene degradation: 9, 33
- beta-Alanine metabolism: 9, 39
- Sulfur metabolism: 9, 32
- Nitrogen metabolism: 9, 23
- Toluene degradation: 9, 14
- Drug metabolism - cytochrome P450: 8, 39
- Carotenoid biosynthesis: 8, 5
- Sesquiterpenoid and triterpenoid biosynthesis: 8, 5
- Sphingolipid metabolism: 7, 12
- Geraniol degradation: 7, 13
- Naphthalene degradation: 6, 19
- Cyanoamino acid metabolism: 6, 15
- Peptidoglycan biosynthesis: 6, 18
- Styrene degradation: 6, 16
- Glucosinolate biosynthesis: 6, 3
- Biotin metabolism: 5, 12
- Taurine and hypotaurine metabolism: 5, 13
- Carbon fixation in photosynthetic organisms: 5, 14
- Lysine degradation: 5, 10
- C5-Branched dibasic acid metabolism: 5, 16
- D-Alanine metabolism: 4, 6
- Steroid degradation: 4, 5
- D-Glutamine and D-glutamate metabolism: 4, 6
- Carbon fixation pathways in prokaryotes: 4, 13
- Synthesis and degradation of ketone bodies: 4, 13
- Arachidonic acid metabolism: 4, 1
- Biosynthesis of unsaturated fatty acids: 3, 44
- Caprolactam degradation: 3, 23
- Retinol metabolism: 3, 18
- Biosynthesis of ansamycins: 3, 7
- fatty acid beta-oxidation II (peroxisome): 3, 17
- alpha-Linolenic acid metabolism: 3, 1
- Biosynthesis of type II polyketide backbone: 3, 2
- Biosynthesis of type II polyketide products: 3, 2
- Monoterpenoid biosynthesis: 3, 1
- Nitrotoluene degradation: 3, 1
- Biosynthesis of 12-, 14- and 16-membered macrolides: 3, 1
- Butirosin and neomycin biosynthesis: 2, 5
- molybdenum cofactor biosynthesis: 2, 13
- Tetracycline biosynthesis: 2, 6
- Ether lipid metabolism: 2, 6
- Aminoacyl-tRNA biosynthesis: 2, 8
- Bisphenol degradation: 2, 3
- Primary bile acid biosynthesis: 2, 3
- D-Arginine and D-ornithine metabolism: 2, 2
- Penicillin and cephalosporin biosynthesis: 2, 2
- cyanate degradation: 1, 9
- superpathway of seleno-compound metabolism: 1, 6
- unsaturated, even numbered fatty acid beta-oxidation: 1, 8
- Glycosphingolipid biosynthesis - ganglio series: 1, 2
- Flavone and flavonol biosynthesis: 1, 1
- lactose degradation II: 1, 2
- sulfide oxidation III (persulfide dioxygenase): 1, 2
- superpathway of cytosolic glycolysis (plants), pyruvate dehydrogenase and TCA cycle: 1, 9
- pyruvate fermentation to acetate and lactate I: 1, 17
- Kdo transfer to lipid IVA III (Chlamydia): 1, 2
- Phenylpropanoid biosynthesis: 1, 5
- S-methyl-5'-thioadenosine degradation III: 1, 3
- beta-alanine biosynthesis II: 1, 10
- Ethylbenzene degradation: 1, 1
- Puromycin biosynthesis: 1, 1
- superpathway of (Kdo)2-lipid A biosynthesis: 1, 2
- itaconate biosynthesis II: 1, 4
- Lipoic acid metabolism: 1, 3
- gallate degradation II: 1, 4
- 4-hydroxyphenylacetate degradation: 1, 3
- cyclic 2,3-bisphosphoglycerate biosynthesis: 1, 1
- Biosynthesis of siderophore group nonribosomal peptides: 1, 1
- trehalose degradation I (low osmolarity): 1, 1
- 4-hydroxymandelate degradation: 1, 1
- Polyketide sugar unit biosynthesis: 1, 1
- Phosphonate and phosphinate metabolism: 1, 1
- enterobacterial common antigen biosynthesis: 1, 1
- base-degraded thiamine salvage: 1, 1
- Tropane, piperidine and pyridine alkaloid biosynthesis: 1, 2
- citrate lyase activation: 1, 2
- L-idonate degradation: 1, 1
- Dioxin degradation: 1, 1
- Polycyclic aromatic hydrocarbon degradation: 1, 1
- N-Glycan biosynthesis: 1, 2
- acetyl-CoA fermentation to butanoate II: 1, 1
- glycerol degradation V: 1, 2
- Novobiocin biosynthesis: 1, 1
- Biosynthesis of vancomycin group antibiotics: 1, 1
- iron reduction and absorption: 1, 0
- L-lysine biosynthesis I: 1, 0
- 1,3-propanediol biosynthesis (engineered): 1, 0

Biomass reaction Biomass Reaction: 0.4 Protein biosynthesis + 0.15 RNA transcription + 0.05 DNA replication + 0.05 Lipid + 0.2 Cofactor Pool + 20 H2O + 20 ATP => Biomass + 20 ADP + 20 Phosphate